One subsystem of 638 (emmaatlls/git_repository_emma), a genome-scale metabolic model of an organism or community that the file does not name: 5 reactions and 6 genes.
The model file names no subsystems; reactions are grouped by the subsystem or pathway that their identifiers have in BiGG, VMH, KEGG or MetaCyc, so a group may be only a fragment of its pathway.

1. Adenosine 5'-phosphosulfate reductase;, EC 1.8.4.10
   Adenosine 5'-phosphosulfate + Reduced thioredoxin -> AMP + 2 H+ + Sulfite + Oxidized thioredoxin  (cytosol)
   Genes: PIEJJB_00381 or PIEJJB_02203 or PIEJJB_03590
   KEGG R07176; MetaNetX MNXR95901

2. Adenosine 5  phosphosulfate reductase
   Adenosine 5'-phosphosulfate + Glutaredoxin (reduced) -> AMP + Glutaredoxin (oxidized) + 2 H+ + Sulfite  (cytosol)
   Genes: PIEJJB_03208

3. MSHAMID
   Bimane conjugated mycothiol (mtb) + H2O -> Acetyl-cystine-bimane + 1D-myo-inositol 2-deoxy-D-glucopyranoside  (cytosol)
   Genes: PIEJJB_01100
   MetaNetX MNXR101738

4. Mycothiol synthase
   Acetyl-CoA + Cys-1D-myo-inositol 2-deoxy-D-glucopyranoside -> CoA + Mycothiol (reduced)  (cytosol)
   Genes: PIEJJB_02829
   MetaNetX MNXR101740

5. PAPSSH, EC 3.6.2.2
   2 H+ + Adenosine 3',5'-bisphosphate + Sulfate <-> H2O + 3'-Phosphoadenylyl sulfate  (cytosol)
   Rhea 11232, 11233; KEGG R00507; MetaNetX MNXR102378

Subsystem: Sulfur metabolism